Pathway: Sulfur cycle - Domibacillus sp. DTU_2020_1001157_1_SI_ALB_TIR_016
KEGG pathway dom01320
Organism: Domibacillus sp. DTU_2020_1001157_1_SI_ALB_TIR_016 (Prokaryotes > Bacteria > Bacilli > Domibacillus)
Genes are placed on KEGG's reference pathway by orthology. The organism may not use every step.
Class: Pathway map

## Assimilatory sulfate reduction, sulfate => H2S (module M00176, complete in this genome)
Step 1: Sulfate => Adenylyl sulfate. ATP + Sulfate <=> Diphosphate + Adenylyl sulfate (R00529, EC 2.7.7.4). Catalysed by sulfate adenylyltransferase: sat (RRU94_16590).
Step 2: Adenylyl sulfate => 3'-Phosphoadenylyl sulfate. ATP + Adenylyl sulfate <=> ADP + 3'-Phosphoadenylyl sulfate (R00509, EC 2.7.1.25). Catalysed by adenylylsulfate kinase: cysC (RRU94_16595).
Step 3: 3'-Phosphoadenylyl sulfate => Sulfite. Thioredoxin + 3'-Phosphoadenylyl sulfate <=> Thioredoxin disulfide + Sulfite + Adenosine 3',5'-bisphosphate (R02021, EC 1.8.4.8). Catalysed by phosphoadenosine phosphosulfate reductase: RRU94_15485, RRU94_16585.
Step 4: Sulfite => Hydrogen sulfide. Hydrogen sulfide + 3 NADP+ + 3 H2O <=> Sulfite + 3 NADPH + 3 H+ (R00858, EC 1.8.1.2). Catalysed by sulfite reductase (NADPH) flavoprotein alpha-component: RRU94_12225; sulfite reductase (NADPH) hemoprotein beta-component: cysI (RRU94_12230).

## Further reactions
- Hydrogen sulfide => L-Cysteine. O-Acetyl-L-serine + Hydrogen sulfide <=> L-Cysteine + Acetate (R00897, EC 2.5.1.47). Catalysed by cysteine synthase: cysK (RRU94_08090), cysK (RRU94_13090).

## Modules complete in this genome
- Cysteine biosynthesis, serine => cysteine (M00021)
- Assimilatory sulfate reduction, sulfate => H2S (M00176)
